Butanoate metabolism in an organism or community that the file does not name
Subsystem of lane821s003038_bin.1.o (franciscozorrilla/soil_auxo), a genome-scale metabolic model of an organism or community that the file does not name. It holds 7 reactions and 4 genes.
The model file names no subsystems; reactions are grouped by the subsystem or pathway that their identifiers have in BiGG, VMH, KEGG or MetaCyc, so a group may be only a fragment of its pathway.

- R R 2 3 Butanediol + NAD+ <-> R Acetoin + H+ + NADH in the cytosol. R R  butanediol dehydrogenase (EC 1.1.1.4), encoded by k141_312_flag_0_multi_1770_2615_len_149689_90.
- R Acetoin + NAD+ -> Diacetyl + H+ + NADH in the cytosol. Acetoin dehydrogenase (EC 1.1.1.303), encoded by k141_118_flag_0_multi_1246_7054_len_50887_16.
- Diacetyl + NADH + H+ -> R Acetoin + NAD+ in the cytosol. ACTD_1, no gene assigned.
- R Acetoin + NADP+ -> Diacetyl + H+ + NADPH in the cytosol. Acetoin dehydrogenase, encoded by k141_118_flag_0_multi_1246_7054_len_50887_16.
- ATP + Butyrate (n-C4:0) <-> ADP + Butanoyl phosphate in the cytosol. Butyrate kinase (EC 2.7.2.7), no gene assigned.
- Butanoyl-CoA + Phosphate <-> Butanoyl phosphate + CoA in the cytosol. Phosphate butyryltransferase (EC 2.3.1.19), encoded by k141_201_flag_0_multi_1844_3512_len_431985_361.
- CO2 + H2O <-> H+ + Bicarbonate in the cytosol. HCO3 equilibration reaction (EC 4.2.1.1), encoded by k141_400_flag_1_multi_1331_2987_len_45690_10 (can also be spontaneous).

Genes: k141_118_flag_0_multi_1246_7054_len_50887_16, k141_312_flag_0_multi_1770_2615_len_149689_90, k141_400_flag_1_multi_1331_2987_len_45690_10, k141_201_flag_0_multi_1844_3512_len_431985_361